One subsystem of Mada85 (Talon-Jost/SynCom), a genome-scale metabolic model of an organism or community that the file does not name: 3 reactions and 6 genes.

- 2 H+ + 2-Amino-3-carboxymuconate semialdehyde => CO2 + 2-Aminomuconate semialdehyde in the cytosol. 2-Amino-3-carboxymuconate semialdehyde carboxy-lyase (EC 4.1.1.45), encoded by gnl_DSMZ_unitig_0_quiver_consensus_1123264_1122452.
- H2O + NAD + 2-Aminomuconate semialdehyde <=> 3 H+ + NADH + o-Aminomuconate in the cytosol. 2-Aminomuconate semialdehyde:NAD+ 6-oxidoreductase (EC 1.2.1.32), encoded by gnl_DSMZ_unitig_0_quiver_consensus_1029160_1030590 or gnl_DSMZ_unitig_0_quiver_consensus_1041515_1042930 or gnl_DSMZ_unitig_0_quiver_consensus_1611197_1609722 or gnl_DSMZ_unitig_0_quiver_consensus_2972428_2973930 or gnl_DSMZ_unitig_0_quiver_consensus_3159363_3157924.
- H2O + NAD + 2-Hydroxy-5-methyl-cis,cis-muconic semialdehyde <=> 2 H+ + NADH + 2-Hydroxy-5-methyl-cis,cis-muconate in the cytosol. 2-hydroxy-5-methyl-cis,cis-muconic semialdehyde:NAD+ 6-oxidoreductase (EC 1.2.1.32), encoded by gnl_DSMZ_unitig_0_quiver_consensus_1029160_1030590 or gnl_DSMZ_unitig_0_quiver_consensus_1041515_1042930 or gnl_DSMZ_unitig_0_quiver_consensus_1611197_1609722 or gnl_DSMZ_unitig_0_quiver_consensus_2972428_2973930 or gnl_DSMZ_unitig_0_quiver_consensus_3159363_3157924.

Genes: gnl_DSMZ_unitig_0_quiver_consensus_1029160_1030590, gnl_DSMZ_unitig_0_quiver_consensus_1041515_1042930, gnl_DSMZ_unitig_0_quiver_consensus_1611197_1609722, gnl_DSMZ_unitig_0_quiver_consensus_2972428_2973930, gnl_DSMZ_unitig_0_quiver_consensus_3159363_3157924, gnl_DSMZ_unitig_0_quiver_consensus_1123264_1122452

Subsystem: 2-amino-3-carboxymuconate semialdehyde degradation to 2-hydroxypentadienoate